Escherichia coli str. K-12 substr. MG1655 (HanhanXioyoge/ECOMAP): Cysteine Metabolism
Organism: Escherichia coli str. K-12 substr. MG1655
13 reactions and 26 genes.

1. Sulfate adenyltransferase (SADT2), EC 2.7.7.4
   ATP [cytosol] + GTP [cytosol] + H2O [cytosol] + Sulfate [cytosol] + 0.0168605 prot_pool pseudometabolite for unmeasured proteins [autoPACMEN] -> Adenosine 5'-phosphosulfate [cytosol] + GDP [cytosol] + Phosphate [cytosol] + Diphosphate [cytosol]
   Genes: cysD [b2752] and cysN [b2751]
   MetaNetX MNXR104241

2. Adenylyl-sulfate kinase (ADSK), EC 2.7.1.25
   Adenosine 5'-phosphosulfate [cytosol] + ATP [cytosol] + 0.000286882 prot_pool pseudometabolite for unmeasured proteins [autoPACMEN] -> ADP [cytosol] + H+ [cytosol] + 3'-Phosphoadenylyl sulfate [cytosol]
   Genes: cysC [b2750]
   Rhea 24152, 24153; KEGG R00509; MetaNetX MNXR95159

3. Phosphoadenylyl-sulfate reductase (thioredoxin) (PAPSR), EC 1.8.4.8
   3'-Phosphoadenylyl sulfate [cytosol] + Reduced thioredoxin [cytosol] + 0.03081 prot_pool pseudometabolite for unmeasured proteins [autoPACMEN] -> 2 H+ [cytosol] + Adenosine 3',5'-bisphosphate [cytosol] + Sulfite [cytosol] + Oxidized thioredoxin [cytosol]
   Genes: (trxC [b2582] and cysH [b2762]) or (trxA [b3781] and cysH [b2762])
   KEGG R02021; MetaNetX MNXR102376

4. 3',5'-bisphosphate nucleotidase (BPNT), EC 3.1.3.7, 3.1.3.97
   H2O [cytosol] + Adenosine 3',5'-bisphosphate [cytosol] + 0.0010253 prot_pool pseudometabolite for unmeasured proteins [autoPACMEN] -> AMP [cytosol] + Phosphate [cytosol]
   Genes: cysQ [b4214]
   Rhea 10040, 10041; KEGG R00188; MetaNetX MNXR96321

5. Sulfite reductase (NADPH2) (SULR), EC 1.8.1.2
   5 H+ [cytosol] + 3 NADPH [cytosol] + Sulfite [cytosol] + 0.000922675 prot_pool pseudometabolite for unmeasured proteins [autoPACMEN] -> 3 H2O [cytosol] + Hydrogen sulfide [cytosol] + 3 NADP+ [cytosol]
   Genes: cysJ [b2764] and cysI [b2763]
   Rhea 13801, 13802; KEGG R00858; MetaNetX MNXR104650

6. Cysteine synthase (CYSS), EC 2.5.1.47, 2.5.1.65
   O-Acetyl-L-serine [cytosol] + Hydrogen sulfide [cytosol] + 6.39091e-05 prot_pool pseudometabolite for unmeasured proteins [autoPACMEN] -> Acetate [cytosol] + L-Cysteine [cytosol] + H+ [cytosol]
   Genes: cysM [b2421] or cysK [b2414]
   Rhea 14829, 14830; KEGG R00897; MetaNetX MNXR97007

7. Cysteine Desulfhydrase (CYSDS), EC 4.4.1.1, 4.4.1.28, 4.4.1.8
   L-Cysteine [cytosol] + H2O [cytosol] + 0.0104456 prot_pool pseudometabolite for unmeasured proteins [autoPACMEN] -> Hydrogen sulfide [cytosol] + Ammonium [cytosol] + Pyruvate [cytosol]
   Genes: metC [b3008] or tnaA [b3708]
   Rhea 24931, 24932; KEGG R00782; MetaNetX MNXR96994

8. Cysteine transaminase (CYSTA), EC 2.6.1.1, 2.6.1.3
   2-Oxoglutarate [cytosol] + L-Cysteine [cytosol] + 0.00014995 prot_pool pseudometabolite for unmeasured proteins [autoPACMEN] -> L-Glutamate [cytosol] + Mercaptopyruvate [cytosol]
   Genes: aspC [b0928]
   Rhea 17441, 17442; KEGG R00895, R00896; MetaNetX MNXR96990

9. 3-mercaptopyruvate sulfurtransferase (MCPST), EC 2.8.1.2
   Hydrogen cyanide [cytosol] + Mercaptopyruvate [cytosol] + 1.78848e-05 prot_pool pseudometabolite for unmeasured proteins [autoPACMEN] -> H+ [cytosol] + Pyruvate [cytosol] + Thiocyanate [cytosol]
   Genes: sseA [b2521]
   Rhea 21740, 21741; KEGG R03106; MetaNetX MNXR101422

10. Phosphoadenylyl-sulfate reductase (glutaredoxin) (PAPSR2), EC 1.8.4.8
   Glutaredoxin (reduced) [cytosol] + 3'-Phosphoadenylyl sulfate [cytosol] + 0.0295964 prot_pool pseudometabolite for unmeasured proteins [autoPACMEN] -> Glutaredoxin (oxidized) [cytosol] + 2 H+ [cytosol] + Adenosine 3',5'-bisphosphate [cytosol] + Sulfite [cytosol]
   Genes: (grxB [b1064] and cysH [b2762]) or (grxC [b3610] and cysH [b2762]) or (grxA [b0849] and cysH [b2762]) or (grxD [b1654] and cysH [b2762])
   MetaNetX MNXR102377

11. Alanyl aminopeptidase (cys-gly) (AMPTASECG), EC 3.4.11.1, 3.4.11.2, 3.4.11.23, 3.4.13.-, 3.4.13.18
   Cys Gly [cytosol] + H2O [cytosol] + 0.00021355 prot_pool pseudometabolite for unmeasured proteins [autoPACMEN] -> L-Cysteine [cytosol] + Glycine [cytosol]
   Genes: pepB [b2523] or pepN [b0932] or pepA [b4260] or pepD [b0237]
   Rhea 28783, 28784; KEGG R00899; MetaNetX MNXR95828

12. L-cysteine sulfinic acid desulfurase (CYSSADS), EC 4.1.1.12, 4.4.1.1
   3-Sulfino-L-alanine [cytosol] + 2 H+ [cytosol] + 0.00158152 prot_pool pseudometabolite for unmeasured proteins [autoPACMEN] -> L-Alanine [cytosol] + Sulfur dioxide [cytosol]
   Genes: csdA [b2810] or sufS [b1680]
   KEGG R00863; MetaNetX MNXR97008

13. D-cysteine desulfhydrase (CYSDDS), EC 4.4.1.15
   D-Cysteine [cytosol] + H2O [cytosol] + 6.89392e-06 prot_pool pseudometabolite for unmeasured proteins [autoPACMEN] -> Hydrogen sulfide [cytosol] + Ammonium [cytosol] + Pyruvate [cytosol]
   Genes: dcyD [b1919]
   Rhea 11268, 11269; KEGG R01874; MetaNetX MNXR96992

Genes: metC, tnaA, cysD, cysN, cysM, cysK, cysQ, trxC, cysH, trxA, cysJ, cysI, cysC, sseA, pepB, pepN, pepA, pepD, grxB, grxC, grxA, grxD, csdA, sufS, dcyD, aspC